Roseibacterium-elongatum (paromita98/RECONSTRUCTION-OF-GENOME-SCALE-METABOLIC-MODEL): heterolactic fermentation
Organism: Roseicyclus elongatus
53 reactions and 13 genes.

- D-Glucose + ATP → H+ + ADP + D-glucose-6-phosphate in the cytosol. ATP:D-glucose 6-phosphotransferase (EC 2.7.1.1, 2.7.1.2), no gene assigned.
- D-glucose-6-phosphate ⇌ D-fructose-6-phosphate in the cytosol. D-glucose-6-phosphate aldose-ketose-isomerase (EC 5.3.1.9), encoded by NZ_CP004372_1_2918355_2916823.
- beta-D-Glucose 6-phosphate ⇌ D-fructose-6-phosphate in the cytosol. beta-D-Glucose 6-phosphate ketol-isomerase (EC 5.3.1.9), encoded by NZ_CP004372_1_2918355_2916823.
- NADP + D-glucose-6-phosphate ⇌ H+ + NADPH + 6-phospho-D-glucono-1-5-lactone in the cytosol. D-glucose-6-phosphate:NADP+ 1-oxidoreductase (EC 1.1.1.49), encoded by NZ_CP004372_1_2920532_2919300.
- H2O + 6-phospho-D-glucono-1-5-lactone → H+ + 6-Phospho-D-gluconate in the cytosol. 6-Phospho-D-glucono-1,5-lactone lactonohydrolase (EC 3.1.1.31), no gene assigned.
- NADP + beta-D-Glucose 6-phosphate ⇌ H+ + NADPH + 6-phospho-D-glucono-1-5-lactone in the cytosol. beta-D-Glucose-6-phosphate:NADP+ 1-oxoreductase (EC 1.1.1.49), encoded by NZ_CP004372_1_2920532_2919300.
- NADP + 6-O-phosphonato-alpha-D-glucopyranose ⇌ H+ + NADPH + 6-phospho-D-glucono-1-5-lactone in the cytosol. D-glucose-6-phosphate:NADP+ 1-oxidoreductase (EC 1.1.1.49), encoded by NZ_CP004372_1_2920532_2919300.
- D-glucose-6-phosphate ⇌ beta-D-Glucose 6-phosphate in the cytosol. alpha-D-Glucose 6-phosphate ketol-isomerase (EC 5.3.1.9), encoded by NZ_CP004372_1_2918355_2916823.
- 2-Phospho-D-glycerate ⇌ H2O + Phosphoenolpyruvate in the cytosol. 2-phospho-D-glycerate hydro-lyase (phosphoenolpyruvate-forming) (EC 4.2.1.11), encoded by NZ_CP004372_1_2459200_2457929.
- H+ + ADP + Phosphoenolpyruvate → Pyruvate + ATP in the cytosol. ATP:pyruvate 2-O-phosphotransferase (EC 2.7.1.40), no gene assigned.
- NAD + L-Lactate ⇌ H+ + Pyruvate + NADH in the cytosol. (S)-Lactate:NAD+ oxidoreductase (EC 1.1.1.27), encoded by NZ_CP004372_1_193946_193083.
- NAD + D-Lactate ⇌ H+ + Pyruvate + NADH in the cytosol. (R)-Lactate:NAD+ oxidoreductase (EC 1.1.1.28), no gene assigned.
- H+ + Phosphoenolpyruvate + GDP → Pyruvate + GTP in the cytosol. GTP:pyruvate 2-O-phosphotransferase (EC 2.7.1.40), no gene assigned.
- H+ + Phosphoenolpyruvate + CDP → Pyruvate + CTP in the cytosol. CTP:pyruvate 2-O-phosphotransferase (EC 2.7.1.40), no gene assigned.
- H+ + UDP + Phosphoenolpyruvate → Pyruvate + UTP in the cytosol. UTP:pyruvate 2-O-phosphotransferase (EC 2.7.1.40), no gene assigned.
- H+ + Phosphoenolpyruvate + IDP → Pyruvate + ITP in the cytosol. ITP:pyruvate 2-O-phosphotransferase (EC 2.7.1.40), no gene assigned.
- H+ + Phosphoenolpyruvate + dADP → Pyruvate + dATP in the cytosol. dATP:pyruvate 2-O-phosphotransferase (EC 2.7.1.40), no gene assigned.
- H+ + Phosphoenolpyruvate + dGDP → Pyruvate + dGTP in the cytosol. dGTP:pyruvate 2-O-phosphotransferase (EC 2.7.1.40), no gene assigned.
- H+ + Phosphoenolpyruvate + NDP → Pyruvate + NTP in the cytosol. NTP:pyruvate O2-phosphotransferase (EC 2.7.1.40), no gene assigned.
- NAD + Ethanol ⇌ H+ + NADH + Acetaldehyde in the cytosol. Ethanol:NAD+ oxidoreductase (EC 1.1.1.1), no gene assigned.
- NAD + CoA + Acetaldehyde ⇌ H+ + NADH + Acetyl-CoA in the cytosol. acetaldehyde:NAD+ oxidoreductase (CoA-acetylating) (EC 1.2.1.10), no gene assigned.
- Phosphate + Acetyl-CoA ⇌ CoA + Acetylphosphate in the cytosol. acetyl-CoA:phosphate acetyltransferase (EC 2.3.1.8), no gene assigned.
- ATP + D-Fructose → H+ + ADP + D-fructose-6-phosphate in the cytosol. ATP:D-fructose 6-phosphotransferase (EC 2.7.1.4), encoded by NZ_CP004372_1_3202741_3203577.
- NAD + Glycerol ⇌ H+ + NADH + D-Glyceraldehyde in the cytosol. Glycerol:NAD+ oxidoreductase (EC 1.1.1.1), no gene assigned.
- Phosphate + NAD + Glyceraldehyde3-phosphate ⇌ H+ + NADH + 1,3-Bisphospho-D-glycerate in the cytosol. D-Glyceraldehyde-3-phosphate:NAD+ oxidoreductase(phosphorylating) (EC 1.2.1.12), encoded by NZ_CP004372_1_2380968_2379979 or NZ_CP004372_1_2384743_2383748 or NZ_CP004372_1_3323802_3322834 or NZ_CP004372_1_562594_561608.
- ATP + 3-Phosphoglycerate ⇌ ADP + 1,3-Bisphospho-D-glycerate in the cytosol. ATP:3-phospho-D-glycerate 1-phosphotransferase (EC 2.7.2.3), encoded by NZ_CP004372_1_2379830_2378658.
- NAD + CoA + Butanal ⇌ H+ + NADH + Butyryl-CoA in the cytosol. butanal:NAD+ oxidoreductase (CoA-acylating) (EC 1.2.1.10), no gene assigned.
- H2O + DPG → Phosphate + 2 H+ + 3-Phosphoglycerate in the cytosol. 2,3-bisphospho-D-glycerate 2-phosphohydrolase (EC 5.4.2.11, 3.1.3.13), no gene assigned.
- 2-Phospho-D-glycerate ⇌ 3-Phosphoglycerate in the cytosol. 2-Phospho-D-glycerate 2,3-phosphomutase (EC 5.4.2.12), encoded by NZ_CP004372_1_930346_931866.
- D-Ribulose5-phosphate ⇌ D-Xylulose5-phosphate in the cytosol. D-Ribulose-5-phosphate 3-epimerase (EC 5.1.3.1), encoded by NZ_CP004372_1_409752_410360.
- beta-D-Glucose + ATP → H+ + ADP + beta-D-Glucose 6-phosphate in the cytosol. ATP:beta-D-glucose 6-phosphotransferase (EC 2.7.1.1, 2.7.1.2), no gene assigned.
- NAD + Retinol ⇌ H+ + NADH + Retinal in the cytosol. Retinol:NAD+ oxidoreductase (EC 1.1.1.105), encoded by NZ_CP004372_1_1499462_1498662.
- H+ + NADH + Propanal ⇌ NAD + Optal in the cytosol. Propane-1,3-diol:NAD+ 1-oxidoreductase (EC 1.1.1.1), no gene assigned.
- NAD + 2-phenylethanol ⇌ H+ + NADH + alpha-Tolualdehyde in the cytosol. Phenylethylalcohol:NAD+ oxidoreductase (EC 1.1.1.1), no gene assigned.
- NAD + 3-Mercaptolactate ⇌ H+ + NADH + Mercaptopyruvate in the cytosol. 3-Mercaptolactate:NAD+ oxidoreductase (EC 1.1.1.27), encoded by NZ_CP004372_1_193946_193083.
- 3-Phospho-D-erythronate ⇌ H2O + Phosphoenol-4-deoxy-3-tetrulosonate in the cytosol. 3-Phospho-D-erythronate hydro-lyase (EC 4.2.1.11), encoded by NZ_CP004372_1_2459200_2457929.
- NAD + Tyrosol ⇌ H+ + NADH + 4-Hydroxyphenylacetaldehyde in the cytosol. 4-Hydroxyphenylethanol:NAD+ oxidoreductase (EC 1.1.1.1), no gene assigned.
- NAD + 5beta-Cholestane-3alpha,7alpha,26-triol ⇌ H+ + NADH + 3alpha,7alpha-Dihydroxy-5beta-cholestan-26-al in the cytosol. rxn03282 (EC 1.1.1.1), no gene assigned.
- NAD + 3,4-Dihydroxyphenylethyleneglycol ⇌ H+ + NADH + 3,4-Dihydroxymandelaldehyde in the cytosol. 3,4-Dihydroxyphenylethyleneglycol:NAD+ oxidoreductase (EC 1.1.1.1), no gene assigned.
- NAD + Isoamyl alcohol ⇌ H+ + NADH + 3-Methylbutanal in the cytosol. 3-Methylbutanol:NAD(P) oxidoreductase (EC 1.1.1.1), no gene assigned.
- NAD + 1-Naphthalenemethanol ⇌ H+ + NADH + 1-Naphthaldehyde in the cytosol. 1-hydroxymethylnaphthalene:NAD+ oxidoreductase (EC 1.1.1.1), no gene assigned.
- NAD + (2-Naphthyl)methanol ⇌ H+ + NADH + 2-Naphthaldehyde in the cytosol. (2-naphthyl)methanol:NAD+ oxidoreductase (EC 1.1.1.1), no gene assigned.
- H+ + NADH + Chloral hydrate → H2O + NAD + Trichloroethanol in the cytosol. Trichloroethanol:NAD+ oxidoreductase (EC 1.1.1.1), no gene assigned.
- H+ + NADH + Aldophosphamide ⇌ NAD + Alcophosphamide in the cytosol. alcophosphamide:NAD+ oxidoreductase (EC 1.1.1.1), no gene assigned.
- NAD + 2-Phenyl-1,3-propanediol monocarbamate ⇌ H+ + NADH + 3-Carbamoyl-2-phenylpropionaldehyde in the cytosol. 2-phenyl-1,3-propanediol monocarbamate:NAD+ oxidoreductase (EC 1.1.1.1), no gene assigned.
- NAD + 4-Hydroxy-5-phenyltetrahydro-1,3-oxazin-2-one ⇌ H+ + NADH + 5-Phenyl-1,3-oxazinane-2,4-dione in the cytosol. 4-hydroxy-5-phenyltetrahydro-1,3-oxazin-2-one:NAD+ oxidoreductase (EC 1.1.1.1), no gene assigned.
- NAD + trans-3-Chloro-2-propene-1-ol ⇌ H+ + NADH + 3-Chloroallyl aldehyde in the cytosol. trans-3-Chloro-2-propene-1-ol:NAD+ oxidoreductase (EC 1.1.1.1), no gene assigned.
- NAD + cis-3-Chloro-2-propene-1-ol ⇌ H+ + NADH + cis-3-Chloroallyl aldehyde in the cytosol. cis-3-Chloro-2-propene-1-ol:NAD+ oxidoreductase (EC 1.1.1.1), no gene assigned.
- ATP + D-Fructose → H+ + ADP + 6-O-phosphonato-beta-D-fructofuranose in the cytosol. ATP:D-fructose 6-phosphotransferase (EC 2.7.1.4), encoded by NZ_CP004372_1_3202741_3203577.
- 6-O-phosphonato-alpha-D-glucopyranose ⇌ 6-O-phosphonato-beta-D-fructofuranose in the cytosol. alpha-D-Glucose 6-phosphate ketol-isomerase (EC 5.3.1.9), encoded by NZ_CP004372_1_2918355_2916823.
- ATP + ALPHA-D-GLUCOSE → H+ + ADP + 6-O-phosphonato-alpha-D-glucopyranose in the cytosol. ATP:alpha-D-glucose 6-phosphotransferase (EC 2.7.1.1, 2.7.1.2), no gene assigned.
- ATP + FRUCTOSE → H+ + ADP + 6-O-phosphonato-beta-D-fructofuranose in the cytosol. ATP:D-fructose 6-phosphotransferase (EC 2.7.1.4), encoded by NZ_CP004372_1_3202741_3203577.
- L-ribulose-5-phosphate ⇌ L-Xylulose 5-phosphate in the cytosol. Ribulose Phosphate 3 Epimerase (EC 5.1.3.1), encoded by NZ_CP004372_1_409752_410360.